One subsystem of Mergem of draft translated to metanetx (mergem v1.1.0) (natJimenez/eukaryo_methods), a genome-scale metabolic model of an organism or community that the file does not name: 3 reactions and 3 genes.
The model file names no subsystems; reactions are grouped by the subsystem or pathway that their identifiers have in BiGG, VMH, KEGG or MetaCyc, so a group may be only a fragment of its pathway.

reaction | equation | compartment | EC | gene rule | PMID
glutamate 5-kinase | ATP + L-glutamate => γ-L-glutamyl 5-phosphate + ADP | cytosol | - | gp_EGV__NINE____FIVE____ONE____SIX____EIGHT______FOUR____SIX______ONE__ | -
glutamate-5-semialdehyde dehydrogenase | γ-L-glutamyl 5-phosphate + NADPH + H+ => L-glutamate-5-semialdehyde + phosphate + NADP+ | cytosol | - | gp_EGV__NINE____FIVE____ONE____SIX____EIGHT______FOUR____SIX______ONE__ | -
pyrroline-5-carboxylate reductase | (S)-1-pyrroline-5-carboxylate + NAD(P)H + 2 H+ => L-proline + NAD(P)+ | cytosol | - | gp_EGW__ZERO____SIX____TWO____SIX____EIGHT______FOUR____SIX______ONE__ or gp_EGW__ONE____ONE____ONE____SEVEN____TWO______FOUR____SIX______ONE__ | -

Subsystem: L-proline biosynthesis I